Organism: Homo sapiens
Category: Metabolite Pathway / Metabolic

Description
A triglyceride (TG, triacylglycerol, TAG, or triacylglyceride) is an ester derived from glycerol and three fatty acids. Triglycerides are the main constituents of body fat in humans and other animals, as well as vegetable fat. They are also present in the blood to enable the bidirectional transference of adipose fat and blood glucose from the liver, and are a major component of human skin oils. (Wikipedia) De novo biosynthesis of triglycerides is also known as the phosphatidic acid pathway, and it is mainly associated with the liver and adipose tissue. All membrane-localized enzymes are coloured dark green in the image. First, dihydroxyacetone phosphate (or glycerone phosphate) from glycolysis is used by the cytosolic enzyme glycerol-3-phosphate dehydrogenase [NAD(+)] to synthesize sn-glycerol 3-phosphate. Second, the mitochondrial outer membrane enzyme glycerol-3-phosphate acyltransferase esterifies an acyl-group to the sn-1 position of sn-glycerol 3-phosphate to form 1-acyl-sn-glycerol 3-phosphate (lysophosphatidic acid or LPA). The next three steps are localized to the endoplasmic reticulum membrane. The enzyme 1-acyl-sn-glycerol-3-phosphate acyltransferase converts LPA into phosphatidic acid (1,2-diacyl-sn-glycerol 3-phosphate) by esterifying an acyl-group to the sn-2 position of the glycerol backbone. Next, magnesium-dependent phosphatidate phosphatase catalyzes the conversion of phosphatidic acid into diacylglycerol. Last, the enzyme diacylglycerol O-acyltransferase synthesizes triacylglycerol from diacylglycerol and a fatty acyl-CoA.

Reactions
1. NADH + Dihydroxyacetone phosphate + Hydrogen Ion => NAD + Glycerol 3-phosphate; catalyst: Glycerol-3-phosphate dehydrogenase [NAD(+)], cytoplasmic (GPD1)
2. Eicosanoyl-CoA + Glycerol 3-phosphate => Coenzyme A + LPA(20:0/0:0); catalyst: Glycerol-3-phosphate acyltransferase 1, mitochondrial (GPAM)
3. LPA(20:0/0:0) + Pentadecanoyl-CoA => Coenzyme A + PA(20:0/15:0); catalyst: 1-acyl-sn-glycerol-3-phosphate acyltransferase alpha (AGPAT1)
4. Water + PA(20:0/15:0) => DG(20:0/15:0/0:0) + Phosphate; catalyst: Phosphatidate phosphatase LPIN1 (LPIN1)
5. Myristoleoyl-CoA + DG(20:0/15:0/0:0) => Coenzyme A + TG(20:0/15:0/14:1(9Z)); catalyst: Diacylglycerol O-acyltransferase 1 (DGAT1)

Linked pathways
Glycolysis via Dihydroxyacetone phosphate

Proteins
Glycerol-3-phosphate acyltransferase 1, mitochondrial (GPAM, Q9HCL2); Glycerol-3-phosphate dehydrogenase [NAD(+)], cytoplasmic (GPD1, P21695); 1-acyl-sn-glycerol-3-phosphate acyltransferase alpha (AGPAT1, Q99943); Diacylglycerol O-acyltransferase 1 (DGAT1, O75907); Phosphatidate phosphatase LPIN1 (LPIN1, Q14693)

Metabolites
Coenzyme A; DG(20:0/15:0/0:0); Dihydroxyacetone phosphate; Eicosanoyl-CoA; Glycerol 3-phosphate; Hydrogen Ion; LPA(20:0/0:0); Myristoleoyl-CoA; NAD; NADH; PA(20:0/15:0); Pentadecanoyl-CoA; Phosphate; TG(20:0/15:0/14:1(9Z)); Water

References
PMID 18238778, PMID 21873652, PMID 16214399, PMID 8944226, PMID 24549054, PMID 7772607, PMID 14702039, PMID 17974005

Pathway: De Novo Triacylglycerol Biosynthesis TG(20:0/15:0/14:1(9Z)) (SMP0018889, PW019764)